# Biosynthesis of cofactors - Komagataeibacter nataicola (part 2 of 2)
KEGG pathway kna01240
Organism: Komagataeibacter nataicola (Prokaryotes > Bacteria > Alphaproteobacteria > Komagataeibacter)
The steps and any description are KEGG's general ones. This genome's genes are matched to them by orthology.

## Heme biosynthesis, plants and bacteria, glutamate => heme (module M00121, partly present)
Step 8: Coproporphyrinogen III => Protoporphyrinogen IX. Coproporphyrinogen III + Oxygen <=> Protoporphyrinogen IX + 2 CO2 + 2 H2O (R03220, EC 1.3.3.3). Catalysed by coproporphyrinogen III oxidase: B0W47_13340. Alternatively: Coproporphyrinogen III + 2 S-Adenosyl-L-methionine <=> Protoporphyrinogen IX + 2 CO2 + 2 L-Methionine + 2 5'-Deoxyadenosine (R06895, EC 1.3.98.3). Catalysed by oxygen-independent coproporphyrinogen III oxidase: B0W47_09235.
Step 9: Protoporphyrinogen IX => Protoporphyrin. Protoporphyrinogen IX + 3 Acceptor <=> Protoporphyrin + 3 Reduced acceptor (R12605, EC 1.3.99.-). Catalysed by protoporphyrinogen IX oxidase: B0W47_09165.
Step 10: Protoporphyrin => Heme. Protoporphyrin + Fe2+ <=> Heme + 2 H+ (R00310, EC 4.98.1.1). Catalysed by protoporphyrin/coproporphyrin ferrochelatase: B0W47_09630.

## Riboflavin biosynthesis, plants and bacteria, GTP => riboflavin/FMN/FAD (module M00125, partly present)
Step 1: GTP => 2,5-Diamino-6-(5-phospho-D-ribosylamino)pyrimidin-4(3H)-one. GTP + 4 H2O <=> Formate + 2,5-Diamino-6-(5-phospho-D-ribosylamino)pyrimidin-4(3H)-one + 2 Orthophosphate (R00425, EC 3.5.4.25). Catalysed by 3,4-dihydroxy 2-butanone 4-phosphate synthase / GTP cyclohydrolase II: B0W47_08965.
Step 2: 2,5-Diamino-6-(5-phospho-D-ribosylamino)pyrimidin-4(3H)-one => 5-Amino-6-(5'-phosphoribosylamino)uracil. 2,5-Diamino-6-(5-phospho-D-ribosylamino)pyrimidin-4(3H)-one + H2O <=> 5-Amino-6-(5'-phosphoribosylamino)uracil + Ammonia (R03459, EC 3.5.4.26). Catalysed by diaminohydroxyphosphoribosylaminopyrimidine deaminase / 5-amino-6-(5-phosphoribosylamino)uracil reductase: B0W47_08955.
Step 3: 5-Amino-6-(5'-phosphoribosylamino)uracil => 5-Amino-6-(5'-phospho-D-ribitylamino)uracil. 5-Amino-6-(5'-phospho-D-ribitylamino)uracil + NADP+ <=> 5-Amino-6-(5'-phosphoribosylamino)uracil + NADPH + H+ (R03458, EC 1.1.1.193). Catalysed by diaminohydroxyphosphoribosylaminopyrimidine deaminase / 5-amino-6-(5-phosphoribosylamino)uracil reductase: B0W47_08955.
Step 4: 5-Amino-6-(5'-phospho-D-ribitylamino)uracil => 5-Amino-6-(1-D-ribitylamino)uracil. Reaction R07280. No gene is listed for this step.
Step 5: New starting compound: D-Ribulose 5-phosphate => L-3,4-Dihydroxybutan-2-one 4-phosphate. D-Ribulose 5-phosphate <=> L-3,4-Dihydroxybutan-2-one 4-phosphate + Formate (R07281, EC 4.1.99.12). Catalysed by 3,4-dihydroxy 2-butanone 4-phosphate synthase / GTP cyclohydrolase II: B0W47_08965.
Step 6: 5-Amino-6-(1-D-ribitylamino)uracil + L-3,4-Dihydroxybutan-2-one 4-phosphate => 6,7-Dimethyl-8-(D-ribityl)lumazine. 5-Amino-6-(1-D-ribitylamino)uracil + L-3,4-Dihydroxybutan-2-one 4-phosphate <=> 6,7-Dimethyl-8-(D-ribityl)lumazine + 2 H2O + Orthophosphate (R04457, EC 2.5.1.78). Catalysed by 6,7-dimethyl-8-ribityllumazine synthase: B0W47_08970.
Step 7: 6,7-Dimethyl-8-(D-ribityl)lumazine => Riboflavin. 2 6,7-Dimethyl-8-(D-ribityl)lumazine <=> Riboflavin + 5-Amino-6-(1-D-ribitylamino)uracil (R00066, EC 2.5.1.9). Catalysed by riboflavin synthase: B0W47_08960.
Step 8: Riboflavin => FMN. ATP + Riboflavin <=> ADP + FMN (R00549, EC 2.7.1.26). Catalysed by riboflavin kinase / FMN adenylyltransferase: B0W47_06745.
Step 9: FMN => FAD. ATP + FMN <=> Diphosphate + FAD (R00161, EC 2.7.7.2). Catalysed by riboflavin kinase / FMN adenylyltransferase: B0W47_06745.

## De novo pyrimidine biosynthesis, glutamine (+ PRPP) => UMP (module M00051, partly present)
Step 1: L-Glutamine => Carbamoyl phosphate. 2 ATP + L-Glutamine + HCO3- + H2O <=> 2 ADP + Orthophosphate + L-Glutamate + Carbamoyl phosphate (R00575, EC 6.3.5.5). Catalysed by carbamoyl-phosphate synthase large subunit: B0W47_04770; carbamoyl-phosphate synthase small subunit: B0W47_04765.
Step 2: Carbamoyl phosphate => N-Carbamoyl-L-aspartate. Carbamoyl phosphate + L-Aspartate <=> Orthophosphate + N-Carbamoyl-L-aspartate (R01397, EC 2.1.3.2). Catalysed by aspartate carbamoyltransferase catalytic subunit: B0W47_06650.
Step 3: N-Carbamoyl-L-aspartate => (S)-Dihydroorotate. (S)-Dihydroorotate + H2O <=> N-Carbamoyl-L-aspartate (R01993, EC 3.5.2.3). Catalysed by dihydroorotase: B0W47_06655, B0W47_06930.
Step 4: (S)-Dihydroorotate => Orotate. (S)-Dihydroorotate + Quinone <=> Orotate + Hydroquinone (R01868, EC 1.3.5.2). Catalysed by dihydroorotate dehydrogenase: B0W47_05385.
Step 5: Orotate + 5-Phospho-alpha-D-ribose 1-diphosphate => Orotidine 5'-phosphate. Orotidine 5'-phosphate + Diphosphate <=> Orotate + 5-Phospho-alpha-D-ribose 1-diphosphate (R01870, EC 2.4.2.10). Catalysed by orotate phosphoribosyltransferase: B0W47_03000.
Step 6: Orotidine 5'-phosphate => UMP. Orotidine 5'-phosphate <=> UMP + CO2 (R00965, EC 4.1.1.23). Catalysed by orotidine-5'-phosphate decarboxylase: B0W47_09605.

## Thiamine biosynthesis, prokaryotes, AIR (+ DXP/glycine) => TMP/TPP (module M00895, partly present)
Step 1: Sulfur-carrier protein => Adenylyl-[sulfur-carrier protein]. Reaction R07459. No gene is listed for this step.
Step 2: Adenylyl-[sulfur-carrier protein] => Thiocarboxy-[sulfur-carrier protein]. Reaction R07461. No gene is listed for this step.
Step 3: New starting compound: Glycine => Iminoglycine. Glycine + Oxygen <=> Iminoglycine + Hydrogen peroxide (R07463, EC 1.4.3.19). Catalysed by glycine oxidase: B0W47_14695.
Step 4: 1-Deoxy-D-xylulose 5-phosphate + Iminoglycine + Thiocarboxy-[sulfur-carrier protein] => 2-[(2R,5Z)-2-Carboxy-4-methylthiazol-5(2H)-ylidene]ethyl phosphate. 1-Deoxy-D-xylulose 5-phosphate + Iminoglycine + Thiocarboxy-[sulfur-carrier protein] <=> 2-[(2R,5Z)-2-Carboxy-4-methylthiazol-5(2H)-ylidene]ethyl phosphate + Sulfur-carrier protein + 2 H2O (R10247, EC 2.8.1.10). Catalysed by thiazole synthase: B0W47_14705.
Step 5: 2-[(2R,5Z)-2-Carboxy-4-methylthiazol-5(2H)-ylidene]ethyl phosphate => 2-(2-Carboxy-4-methylthiazol-5-yl)ethyl phosphate. Reaction R09977. No gene is listed for this step.
Step 6: New starting compound: Aminoimidazole ribotide => 4-Amino-2-methyl-5-(phosphooxymethyl)pyrimidine. Aminoimidazole ribotide + S-Adenosyl-L-methionine <=> 4-Amino-2-methyl-5-(phosphooxymethyl)pyrimidine + 5'-Deoxyadenosine + L-Methionine + Formate + CO (R03472, EC 4.1.99.17). Catalysed by phosphomethylpyrimidine synthase: B0W47_10095.
Step 7: 4-Amino-2-methyl-5-(phosphooxymethyl)pyrimidine => 4-Amino-5-hydroxymethyl-2-methylpyrimidine diphosphate. ATP + 4-Amino-2-methyl-5-(phosphooxymethyl)pyrimidine <=> ADP + 4-Amino-5-hydroxymethyl-2-methylpyrimidine diphosphate (R04509, EC 2.7.4.7). Catalysed by hydroxymethylpyrimidine/phosphomethylpyrimidine kinase: B0W47_07130.
Step 8: 4-Amino-5-hydroxymethyl-2-methylpyrimidine diphosphate + 2-(2-Carboxy-4-methylthiazol-5-yl)ethyl phosphate => Thiamin monophosphate. 4-Amino-5-hydroxymethyl-2-methylpyrimidine diphosphate + 2-(2-Carboxy-4-methylthiazol-5-yl)ethyl phosphate <=> Thiamin monophosphate + Diphosphate + CO2 (R10712, EC 2.5.1.3). Catalysed by thiamine-phosphate pyrophosphorylase: B0W47_08040, B0W47_14710.
Step 9: Thiamin monophosphate => Thiamin diphosphate. ATP + Thiamin monophosphate <=> ADP + Thiamin diphosphate (R00617, EC 2.7.4.16). Catalysed by thiamine-monophosphate kinase: B0W47_13785.

## Ubiquinone biosynthesis, prokaryotes, chorismate (+ polyprenyl-PP) => ubiquinol (module M00117, partly present)
Step 1: Chorismate <=> 4-Hydroxybenzoate. Reaction R01302. No gene is listed for this step.
Step 2: 4-Hydroxybenzoate + all-trans-Polyprenyl diphosphate => 4-Hydroxy-3-polyprenylbenzoate. all-trans-Polyprenyl diphosphate + 4-Hydroxybenzoate <=> 4-Hydroxy-3-polyprenylbenzoate + Diphosphate (R05000, EC 2.5.1.39). Catalysed by 4-hydroxybenzoate polyprenyltransferase: B0W47_02740.
Step 3: 4-Hydroxy-3-polyprenylbenzoate => 2-Polyprenylphenol. Reaction R04985. No gene is listed for this step.
Step 4: 2-Polyprenylphenol => 2-Polyprenyl-6-hydroxyphenol. Reaction R08768. No gene is listed for this step.
Step 5: 2-Polyprenyl-6-hydroxyphenol => 2-Polyprenyl-6-methoxyphenol. 2-Polyprenyl-6-hydroxyphenol + S-Adenosyl-L-methionine <=> 2-Polyprenyl-6-methoxyphenol + S-Adenosyl-L-homocysteine (R08769, EC 2.1.1.222). Catalysed by 2-polyprenyl-6-hydroxyphenyl methylase / 3-demethylubiquinone-9 3-methyltransferase: B0W47_02640.
Step 6: 2-Polyprenyl-6-methoxyphenol => 2-Methoxy-6-all-trans-polyprenyl-1,4-benzoquinol. 2-Polyprenyl-6-methoxyphenol + Oxygen <=> 2-Methoxy-6-all-trans-polyprenyl-1,4-benzoquinol + H2O (R12658, EC 1.14.13.-). Catalysed by 2-octaprenyl-6-methoxyphenol hydroxylase: B0W47_12140.
Step 7: 2-Methoxy-6-all-trans-polyprenyl-1,4-benzoquinol => 5-Methoxy-2-methyl-3-(all-trans-polyprenyl)benzene-1,4-diol. S-Adenosyl-L-methionine + 2-Methoxy-6-all-trans-polyprenyl-1,4-benzoquinol <=> S-Adenosyl-L-homocysteine + 5-Methoxy-2-methyl-3-(all-trans-polyprenyl)benzene-1,4-diol (R09737, EC 2.1.1.201). Catalysed by demethylmenaquinone methyltransferase / 2-methoxy-6-polyprenyl-1,4-benzoquinol methylase: ubiE (B0W47_14640).
Step 8: 5-Methoxy-2-methyl-3-(all-trans-polyprenyl)benzene-1,4-diol => 3-Demethylubiquinol. Reaction R12067. No gene is listed for this step.
Step 9: 3-Demethylubiquinol => Ubiquinol. S-Adenosyl-L-methionine + 3-Demethylubiquinol <=> S-Adenosyl-L-homocysteine + Ubiquinol (R12657, EC 2.1.1.64). Catalysed by 2-polyprenyl-6-hydroxyphenyl methylase / 3-demethylubiquinone-9 3-methyltransferase: B0W47_02640.

## Pyridoxal phosphate biosynthesis, erythrose-4P => pyridoxal-P (module M00124, partly present)
Step 1: D-Erythrose 4-phosphate <=> 4-Phospho-D-erythronate. Reaction R01825. No gene is listed for this step.
Step 2: 4-Phospho-D-erythronate <=> 2-Oxo-3-hydroxy-4-phosphobutanoate. Reaction R04210. No gene is listed for this step.
Step 3: 2-Oxo-3-hydroxy-4-phosphobutanoate <=> O-Phospho-4-hydroxy-L-threonine. O-Phospho-4-hydroxy-L-threonine + 2-Oxoglutarate <=> 2-Oxo-3-hydroxy-4-phosphobutanoate + L-Glutamate (R05085, EC 2.6.1.52). Catalysed by phosphoserine aminotransferase: B0W47_12590.
Step 4: O-Phospho-4-hydroxy-L-threonine => 2-Amino-3-oxo-4-phosphonooxybutyrate. O-Phospho-4-hydroxy-L-threonine + NAD+ <=> 2-Amino-3-oxo-4-phosphonooxybutyrate + NADH + H+ (R05681, EC 1.1.1.262). Catalysed by 4-hydroxythreonine-4-phosphate dehydrogenase: B0W47_09585.
Step 5: 2-Amino-3-oxo-4-phosphonooxybutyrate => 3-Amino-2-oxopropyl phosphate. 2-Amino-3-oxo-4-phosphonooxybutyrate <=> 3-Amino-2-oxopropyl phosphate + CO2 (R07406, EC 1.1.1.262). Catalysed by 4-hydroxythreonine-4-phosphate dehydrogenase: B0W47_09585.
Step 6: 3-Amino-2-oxopropyl phosphate => Pyridoxine phosphate. 3-Amino-2-oxopropyl phosphate + 1-Deoxy-D-xylulose 5-phosphate <=> Pyridoxine phosphate + Orthophosphate + 2 H2O (R05838, EC 2.6.99.2). Catalysed by pyridoxine 5-phosphate synthase: B0W47_09580.
Step 7: Pyridoxine phosphate => Pyridoxal phosphate. Pyridoxine phosphate + Oxygen <=> Hydrogen peroxide + Pyridoxal phosphate (R00278, EC 1.4.3.5). Catalysed by pyridoxamine 5'-phosphate oxidase: B0W47_02410.

## Pantothenate biosynthesis, valine/L-aspartate => pantothenate (module M00119, partly present)
Step 1: L-Valine <=> 3-Methyl-2-oxobutanoic acid. L-Valine + 2-Oxoglutarate <=> 3-Methyl-2-oxobutanoic acid + L-Glutamate (R01214, EC 2.6.1.42). Catalysed by branched-chain amino acid aminotransferase: B0W47_09110, B0W47_10085.
Step 2: 3-Methyl-2-oxobutanoic acid => 2-Dehydropantoate. 5,10-Methylenetetrahydrofolate + 3-Methyl-2-oxobutanoic acid + H2O <=> Tetrahydrofolate + 2-Dehydropantoate (R01226, EC 2.1.2.11). Catalysed by 3-methyl-2-oxobutanoate hydroxymethyltransferase: B0W47_10535.
Step 3: 2-Dehydropantoate => (R)-Pantoate. (R)-Pantoate + NADP+ <=> 2-Dehydropantoate + NADPH + H+ (R02472, EC 1.1.1.169). Catalysed by 2-dehydropantoate 2-reductase: B0W47_10920.
Step 4: New starting compound: L-Aspartate => beta-Alanine. Reaction R00489. No gene is listed for this step.
Step 5: (R)-Pantoate + beta-Alanine => Pantothenate. ATP + (R)-Pantoate + beta-Alanine <=> AMP + Diphosphate + Pantothenate (R02473, EC 6.3.2.1). Catalysed by pantoate--beta-alanine ligase: B0W47_11135.

## C1-unit interconversion, prokaryotes (module M00140, partly present)
Step 1: Tetrahydrofolate => 5,10-Methylenetetrahydrofolate. 5,10-Methylenetetrahydrofolate + Glycine + H2O <=> Tetrahydrofolate + L-Serine (R00945, EC 2.1.2.1). Catalysed by glycine hydroxymethyltransferase: glyA (B0W47_02465).
Step 2: 5,10-Methylenetetrahydrofolate <=> 5,10-Methenyltetrahydrofolate. 5,10-Methylenetetrahydrofolate + NADP+ <=> 5,10-Methenyltetrahydrofolate + NADPH (R01220, EC 1.5.1.5). Catalysed by methylenetetrahydrofolate dehydrogenase (NADP+) / methenyltetrahydrofolate cyclohydrolase: B0W47_09525, B0W47_16090.
Step 3: 5,10-Methenyltetrahydrofolate <=> 10-Formyltetrahydrofolate. 5,10-Methenyltetrahydrofolate + H2O <=> 10-Formyltetrahydrofolate + H+ (R01655, EC 3.5.4.9). Catalysed by methylenetetrahydrofolate dehydrogenase (NADP+) / methenyltetrahydrofolate cyclohydrolase: B0W47_09525, B0W47_16090.
Step 4: 10-Formyltetrahydrofolate => Tetrahydrofolate. Reaction R00943. No gene is listed for this step.

## Further reactions
  Demethylmenaquinol => Menaquinol. Demethylmenaquinol + S-Adenosyl-L-methionine <=> Menaquinol + S-Adenosyl-L-homocysteine (R09736, EC 2.1.1.163). Catalysed by demethylmenaquinone methyltransferase / 2-methoxy-6-polyprenyl-1,4-benzoquinol methylase: ubiE.
  Coproporphyrin III => Fe-coproporphyrin III. Fe-coproporphyrin III + 2 H+ <=> Coproporphyrin III + Fe2+ (R11329, EC 4.99.1.9). Catalysed by protoporphyrin/coproporphyrin ferrochelatase: B0W47_09630.
  Glycine => 5-Aminolevulinate. Succinyl-CoA + Glycine <=> 5-Aminolevulinate + CoA + CO2 (R00830, EC 2.3.1.37). Catalysed by 5-aminolevulinate synthase: B0W47_12415.
  Sirohydrochlorin => Siroheme. Siroheme + 2 H+ <=> Fe2+ + Sirohydrochlorin (R02864, EC 4.99.1.4). Catalysed by uroporphyrin-III C-methyltransferase / precorrin-2 dehydrogenase / sirohydrochlorin ferrochelatase: B0W47_11130.
  7,8-Dihydroneopterin => 6-(Hydroxymethyl)-7,8-dihydropterin. 7,8-Dihydroneopterin <=> Glycolaldehyde + 6-(Hydroxymethyl)-7,8-dihydropterin (R03504, EC 4.1.2.25). Catalysed by 7,8-dihydroneopterin aldolase/epimerase/oxygenase: B0W47_05295.
  6-(Hydroxymethyl)-7,8-dihydropterin => Dihydropteroate. 6-(Hydroxymethyl)-7,8-dihydropterin + 4-Aminobenzoate <=> Dihydropteroate + H2O (R03066, EC 2.5.1.15). Catalysed by dihydropteroate synthase: B0W47_07140.
  6-Hydroxymethyl-7,8-dihydropterin diphosphate => Dihydropteroate. 6-Hydroxymethyl-7,8-dihydropterin diphosphate + 4-Aminobenzoate <=> Diphosphate + Dihydropteroate (R03067, EC 2.5.1.15). Catalysed by dihydropteroate synthase: B0W47_07140.
  Dihydropteroate => Dihydrofolate. ATP + Dihydropteroate + L-Glutamate <=> ADP + Orthophosphate + Dihydrofolate (R02237, EC 6.3.2.12, 6.3.2.17). Catalysed by dihydrofolate synthase / folylpolyglutamate synthase: B0W47_09375.
  D-Glucose 1-phosphate => UDP-glucose. UTP + D-Glucose 1-phosphate <=> Diphosphate + UDP-glucose (R00289, EC 2.7.7.9). Catalysed by UTP--glucose-1-phosphate uridylyltransferase: B0W47_02365.
  UDP-glucose => UDP-glucuronate. UDP-glucose + H2O + 2 NAD+ <=> UDP-glucuronate + 2 NADH + 2 H+ (R00286, EC 1.1.1.22). Catalysed by UDPglucose 6-dehydrogenase: B0W47_14435.
  L-Gulonate => L-Gulono-1,4-lactone. L-Gulono-1,4-lactone + H2O <=> L-Gulonate (R02933, EC 3.1.1.17). Catalysed by gluconolactonase: B0W47_10430.
  3-Aminopropanal => beta-Alanine. 3-Aminopropanal + NAD+ + H2O <=> beta-Alanine + NADH + H+ (R00904, EC 1.2.1.3). Catalysed by aldehyde dehydrogenase (NAD+): B0W47_06410.
  8-Amino-7-(carboxyamino)nonanoate => Dethiobiotin. 8-Amino-7-(carboxyamino)nonanoate + ATP <=> Dethiobiotin + ADP + Orthophosphate (R12934, EC 6.3.3.3). Catalysed by dethiobiotin synthetase: B0W47_02570.
  7,8-Dihydroneopterin 3'-triphosphate => 7,8-Dihydroneopterin. 7,8-Dihydroneopterin 3'-triphosphate + 3 H2O <=> 7,8-Dihydroneopterin + 3 Orthophosphate (R04620, EC 3.1.3.1). Catalysed by alkaline phosphatase D: B0W47_01060.
  Chorismate => 4-Amino-4-deoxychorismate. Chorismate + L-Glutamine <=> 4-Amino-4-deoxychorismate + L-Glutamate (R01716, EC 2.6.1.85). Catalysed by para-aminobenzoate synthetase component I: B0W47_09115.
  Phylloquinone => Phylloquinol. Phylloquinone + NADH + H+ <=> Phylloquinol + NAD+ (R03816, EC 1.6.5.2). Catalysed by NAD(P)H dehydrogenase (quinone): B0W47_01480.
  Heme => Heme O. Heme + H2O + trans,trans-Farnesyl diphosphate <=> Heme O + Diphosphate (R07411, EC 2.5.1.141). Catalysed by heme o synthase: B0W47_13225.
  Heme O => Heme A. Heme O + H2O + 2 Acceptor <=> Heme A + 2 Reduced acceptor (R07412, EC 1.17.99.9). Catalysed by heme a synthase: B0W47_09640.
  GTP => 7,8-Dihydroneopterin 3'-triphosphate. GTP + H2O <=> 7,8-Dihydroneopterin 3'-triphosphate + Formate (R00424, EC 3.5.4.16). Catalysed by GTP cyclohydrolase IA: B0W47_07295, B0W47_15050.
  7,8-Dihydroneopterin 3'-triphosphate => 6-Pyruvoyltetrahydropterin. 7,8-Dihydroneopterin 3'-triphosphate <=> 6-Pyruvoyltetrahydropterin + Triphosphate (R04286, EC 4.2.3.12). Catalysed by 6-pyruvoyltetrahydropterin/6-carboxytetrahydropterin synthase: B0W47_14790.
  4-Methyl-5-(2-phosphooxyethyl)thiazole + 4-Amino-5-hydroxymethyl-2-methylpyrimidine diphosphate => Thiamin monophosphate. 4-Amino-5-hydroxymethyl-2-methylpyrimidine diphosphate + 4-Methyl-5-(2-phosphooxyethyl)thiazole <=> Diphosphate + Thiamin monophosphate (R03223, EC 2.5.1.3). Catalysed by thiamine-phosphate pyrophosphorylase: B0W47_08040, B0W47_14710.
  Menaquinone => Menaquinol. Menaquinone + H+ + NADH <=> Menaquinol + NAD+ (R02964, EC 1.6.5.2). Catalysed by NAD(P)H dehydrogenase (quinone): B0W47_01480.
  NAD+ => NADP+. ATP + NAD+ <=> ADP + NADP+ (R00104, EC 2.7.1.23). Catalysed by NAD+ kinase: B0W47_08725.
  Tetrahydrofolate <=> THF-L-glutamate. ATP + Tetrahydrofolate + L-Glutamate <=> ADP + Orthophosphate + THF-L-glutamate (R00942, EC 6.3.2.17). Catalysed by dihydrofolate synthase / folylpolyglutamate synthase: B0W47_09375.
  UDP-glucuronate <=> UDP-D-galacturonate (R01385, EC 5.1.3.6). Catalysed by UDP-glucuronate 4-epimerase: B0W47_06320.
  Thiamine => 5-(2-Hydroxyethyl)-4-methylthiazole + 4-Amino-5-hydroxymethyl-2-methylpyrimidine. Thiamine + H2O <=> 4-Amino-5-hydroxymethyl-2-methylpyrimidine + 5-(2-Hydroxyethyl)-4-methylthiazole + H+ (R02133, EC 3.5.99.2). Catalysed by thiaminase (transcriptional activator TenA): B0W47_12835.
  4-Amino-5-hydroxymethyl-2-methylpyrimidine => 4-Amino-2-methyl-5-(phosphooxymethyl)pyrimidine. ATP + 4-Amino-5-hydroxymethyl-2-methylpyrimidine <=> ADP + 4-Amino-2-methyl-5-(phosphooxymethyl)pyrimidine (R03471, EC 2.7.1.49). Catalysed by hydroxymethylpyrimidine/phosphomethylpyrimidine kinase: B0W47_07130.
  5-(2-Hydroxyethyl)-4-methylthiazole => 4-Methyl-5-(2-phosphooxyethyl)thiazole. ATP + 5-(2-Hydroxyethyl)-4-methylthiazole <=> ADP + 4-Methyl-5-(2-phosphooxyethyl)thiazole (R04448, EC 2.7.1.50). Catalysed by hydroxyethylthiazole kinase: B0W47_13820.
  Enzyme N6-(dihydrolipoyl)lysine <=> Enzyme N6-(lipoyl)lysine. Enzyme N6-(dihydrolipoyl)lysine + NAD+ <=> Enzyme N6-(lipoyl)lysine + NADH + H+ (R07618, EC 1.8.1.4). Catalysed by dihydrolipoyl dehydrogenase: B0W47_03370, B0W47_09965.
  L-Methionine => S-Adenosyl-L-methionine. Orthophosphate + Diphosphate + S-Adenosyl-L-methionine <=> ATP + L-Methionine + H2O (R00177, EC 2.5.1.6). Catalysed by S-adenosylmethionine synthetase: B0W47_09315.
  Nicotinate => Nicotinate D-ribonucleotide. Nicotinate D-ribonucleotide + Diphosphate + ADP + Orthophosphate <=> Nicotinate + 5-Phospho-alpha-D-ribose 1-diphosphate + ATP + H2O + H+ (R01724, EC 6.3.4.21). Catalysed by nicotinate phosphoribosyltransferase: B0W47_12770.
  Cob(I)alamin => Cobamide coenzyme. ATP + Cob(I)alamin <=> Triphosphate + Cobamide coenzyme (R01492, EC 2.5.1.17). Catalysed by cob(I)alamin adenosyltransferase: B0W47_04435; cob(I)alamin adenosyltransferase: B0W47_06165.
  L-Cysteine => [Enzyme]-S-sulfanylcysteine. [Enzyme]-cysteine + L-Cysteine <=> [Enzyme]-S-sulfanylcysteine + L-Alanine (R07460, EC 2.8.1.7). Catalysed by cysteine desulfurase: B0W47_12045, B0W47_12050.
  Reduced FMN => Dimethylbenzimidazole. Reduced FMN + Oxygen <=> Dimethylbenzimidazole + D-Erythrose 4-phosphate + H2O (R09083, EC 1.13.11.79). Catalysed by 5,6-dimethylbenzimidazole synthase: B0W47_10740.
  THF-polyglutamate <=> THF-polyglutamate. ATP + THF-polyglutamate(n) + L-Glutamate <=> ADP + Orthophosphate + THF-polyglutamate(n+1) (R04241, EC 6.3.2.17). Catalysed by dihydrofolate synthase / folylpolyglutamate synthase: B0W47_09375.

## Other genes on the map
  B0W47_12955: 2-amino-4-hydroxy-6-hydroxymethyldihydropteridine diphosphokinase [K00950; EC 2.7.6.3]

## Modules complete in this genome
  Adenine ribonucleotide biosynthesis, IMP => ADP,ATP (M00049)
  Pyrimidine ribonucleotide biosynthesis, UMP => UDP/UTP,CDP/CTP (M00052)
  NAD biosynthesis, aspartate => quinolinate => NAD (M00115)
  Glutathione biosynthesis, glutamate => glutathione (M00118)
  Coenzyme A biosynthesis, pantothenate => CoA (M00120)
  Cobalamin biosynthesis, cobyrinate a,c-diamide => cobalamin (M00122)
  Biotin biosynthesis, pimeloyl-ACP/CoA => biotin (M00123)
  Pimeloyl-ACP biosynthesis, BioC-BioH pathway, malonyl-ACP => pimeloyl-ACP (M00572)
  Lipoic acid biosynthesis, plants and bacteria, octanoyl-ACP => dihydrolipoyl-E2/H (M00881)
  Molybdenum cofactor biosynthesis, GTP => molybdenum cofactor (M00880)
